AAA027L06_SEED_model (joshamilton/Hamilton_acI_2017): Glycerophospholipid metabolism
Organism: an organism or community that the file does not name
4 reactions and 2 genes.
The model file names no subsystems; reactions are grouped by the subsystem or pathway that their identifiers have in BiGG, VMH, KEGG or MetaCyc, so a group may be only a fragment of its pathway.

1. sn-Glycero-3-phosphoethanolamine glycerophosphohydrolase, EC 3.1.4.2
   H2O + Glycerophosphoethanolamine → Aminoethanol + Glycerol-3-phosphate  (cytosol_0)
   Genes: AAA027L06_CDS_1653

2. sn-Glycerol-3-phosphate:NADP+ 2-oxidoreductase, EC 1.1.1.261
   NADP + Glycerol-3-phosphate ⇌ H+ + Glycerone-phosphate + NADPH  (cytosol_0)
   Genes: AAA027L06_CDS_1849

3. sn-Glycerol-3-phosphate:NAD+ 2-oxidoreductase, EC 1.1.1.8
   Glycerol-3-phosphate + NAD ⇌ H+ + NADH + Glycerone-phosphate  (cytosol_0)
   Genes: AAA027L06_CDS_1849

4. sn-Glycero-3-phosphocholine glycerophosphohydrolase, EC 3.1.4.2
   Glycerophosphocholine + H2O → Glycerol-3-phosphate + Choline  (cytosol_0)
   Genes: AAA027L06_CDS_1653

Genes: AAA027L06_CDS_1653, AAA027L06_CDS_1849